Nitrogen metabolism in an organism or community that the file does not name
Subsystem of SyntrophocurvumAlkaliphilum.mdl (vicru93/Community-scale-metabolic-modelling-in-AD), a genome-scale metabolic model of an organism or community that the file does not name. It holds 4 reactions and 4 genes.
The model file names no subsystems; reactions are grouped by the subsystem or pathway that their identifiers have in BiGG, VMH, KEGG or MetaCyc, so a group may be only a fragment of its pathway.

reaction | equation | compartment | EC | gene rule | PMID
carbonate hydro-lyase (carbon-dioxide-forming) | H+ + H2CO3 <-> H2O + CO2 | cytosol | 4.2.1.1 | REF_Candidatus_Syntrophocurvum_alkaliphilum_rast.CDS.1930 and REF_Candidatus_Syntrophocurvum_alkaliphilum_rast.CDS.1930_mRNA | -
ammonia:NAD+ oxidoreductase | H2O + NAD + NH3 <-> NADH + 2 H+ + Hydroxylamine | cytosol | 1.7.1.10, 1.7.99.1 | REF_Candidatus_Syntrophocurvum_alkaliphilum_rast.CDS.1086_mRNA and REF_Candidatus_Syntrophocurvum_alkaliphilum_rast.CDS.1086 | -
carbamate hydro-lyase | 2 H+ + Carbamate -> CO2 + NH3 | cytosol | 4.2.1.104, 3.5.1.110 | - | -
nitrite Reductase (Ubiquinole-8, periplasm) | 2 H+ + Nitrite + 3 Ubiquinol-8 -> 2 H2O + NH3 + 3 Ubiquinone-8 | cytosol | - | - | -